Organism: Bos taurus
Category: Metabolite Pathway / Metabolic
Propagated by homology from SMP0017180

Description:
A triglyceride (TG, triacylglycerol, TAG, or triacylglyceride) is an ester derived from glycerol and three fatty acids. Triglycerides are the main constituents of body fat in humans and other animals, as well as vegetable fat. They are also present in the blood to enable the bidirectional transference of adipose fat and blood glucose from the liver, and are a major component of human skin oils. (Wikipedia) De novo biosynthesis of triglycerides is also known as the phosphatidic acid pathway, and it is mainly associated with the liver and adipose tissue. All membrane-localized enzymes are coloured dark green in the image. First, dihydroxyacetone phosphate (or glycerone phosphate) from glycolysis is used by the cytosolic enzyme glycerol-3-phosphate dehydrogenase [NAD(+)] to synthesize sn-glycerol 3-phosphate. Second, the mitochondrial outer membrane enzyme glycerol-3-phosphate acyltransferase esterifies an acyl-group to the sn-1 position of sn-glycerol 3-phosphate to form 1-acyl-sn-glycerol 3-phosphate (lysophosphatidic acid or LPA). The next three steps are localized to the endoplasmic reticulum membrane. The enzyme 1-acyl-sn-glycerol-3-phosphate acyltransferase converts LPA into phosphatidic acid (1,2-diacyl-sn-glycerol 3-phosphate) by esterifying an acyl-group to the sn-2 position of the glycerol backbone. Next, magnesium-dependent phosphatidate phosphatase catalyzes the conversion of phosphatidic acid into diacylglycerol. Last, the enzyme diacylglycerol O-acyltransferase synthesizes triacylglycerol from diacylglycerol and a fatty acyl-CoA.

Reactions among these elements:
1. Dihydroxyacetone phosphate + NADH => Glycerol 3-phosphate + NAD; enzyme: Glycerol-3-phosphate dehydrogenase [NAD(+)], cytoplasmic (GPD1)
2. Pentadecanoyl-CoA + Glycerol 3-phosphate => Coenzyme A + LysoPA(15:0/0:0); enzyme: Glycerol-3-phosphate acyltransferase (GNPAT), glycerol-3-phosphate acyltransferase
3. LysoPA(15:0/0:0) + Oleoyl-CoA => Coenzyme A + PA(15:0/18:1(9Z)); enzyme: 1-Acyl-sn-glycerol-3-phosphate acyltransferase (AGPAT1)
4. PA(15:0/18:1(9Z)) + Water => DG(15:0/18:1(9Z)/0:0) + Phosphate; enzyme: Phosphatidate phosphatase
5. DG(15:0/18:1(9Z)/0:0) + Stearoyl-CoA => TG(15:0/18:1(9Z)/18:0) + Coenzyme A; enzyme: Diacylglycerol O-acyltransferase

Proteins:
Glycerol-3-phosphate dehydrogenase [NAD(+)], cytoplasmic (GPD1, Q5EA88)

Metabolites:
Coenzyme A; DG(15:0/18:1(9Z)/0:0); Dihydroxyacetone phosphate; Glycerol 3-phosphate; Hydrogen Ion; LysoPA(15:0/0:0); NAD; NADH; Oleoyl-CoA; PA(15:0/18:1(9Z)); Pentadecanoyl-CoA; Phosphate; Stearoyl-CoA; TG(15:0/18:1(9Z)/18:0); Water

References:
PMID 16305752, PMID 16276094, PMID 11860120, PMID 19393038, PMID 11827942, PMID 12077321

Pathway: De Novo Triacylglycerol Biosynthesis TG(15:0/18:1(9Z)/18:0) (SMP0151537)